SRR9220244.asm1 (Gibbons-Lab/2021_microbiome_course_data): Valine, leucine and isoleucine degradation
Organism: an organism or community that the file does not name
12 reactions and 17 genes.
The model file names no subsystems; reactions are grouped by the subsystem or pathway that their identifiers have in BiGG, VMH, KEGG or MetaCyc, so a group may be only a fragment of its pathway.

1. Methylcrotonoyl-CoA carboxylase (MCCC), EC 6.4.1.4
   3-Methylbut-2-enoyl-CoA + ATP + Bicarbonate -> 3-Methylglutaconyl-CoA + ADP + H+ + Phosphate  (cytosol)
   Genes: k141_143_19

2. Methylglutaconyl-CoA hydratase (MGCH), EC 4.2.1.18
   3-Methylglutaconyl-CoA + H2O <-> Hydroxymethylglutaryl CoA  (cytosol)
   Genes: k141_108_5 or k141_130_78

3. MCTC_1
   3-Methylbut-2-enoyl-CoA + ATP + Bicarbonate -> 3-Methylglutaconyl-CoA + ADP + Phosphate + H+  (cytosol)
   Genes: k141_89_61

4. 2-oxoisovalerate dehydrogenase (acylating; 4-methyl-2-oxopentaoate) (OIVD1r), EC 1.2.1.25
   4-Methyl-2-oxopentanoate + CoA + NAD+ <-> CO2 + Isovaleryl-CoA + NADH  (cytosol)
   Genes: (k141_197_159 and k141_218_3) or (k141_218_3 and k141_245_22) or (k141_245_21 and k141_245_22)

5. 2-oxoisovalerate dehydrogenase (acylating; 3-methyl-2-oxobutanoate) (OIVD2), EC 1.2.1.25
   3-Methyl-2-oxobutanoate + CoA + NAD+ -> CO2 + Isobutyryl-CoA + NADH  (cytosol)
   Genes: (k141_197_159 and k141_218_3) or (k141_218_3 and k141_245_22) or (k141_245_21 and k141_245_22)

6. R02661 (FADE233)
   FAD + Isobutyryl-CoA <-> 2-Methylprop-2-enoyl-CoA + FADH2  (cytosol)
   Genes: k141_243_1

7. 3-hydroxyacyl-CoA dehydratase (3-hydroxyisobutyryl-CoA) (mitochondria) (ECOAH12), EC 4.2.1.17
   2-Methylprop-2-enoyl-CoA + H2O -> (S)-3-Hydroxyisobutyryl-CoA  (cytosol)
   Genes: k141_108_5 or k141_130_78 or k141_277_75

8. 2-oxoisovalerate dehydrogenase (acylating; 3-methyl-2-oxopentanoate) (OIVD3), EC 1.2.1.25
   (S)-3-Methyl-2-oxopentanoate + CoA + NAD+ -> 2-Methylbutanoyl-CoA + CO2 + NADH  (cytosol)
   Genes: (k141_197_159 and k141_218_3) or (k141_218_3 and k141_245_22) or (k141_245_21 and k141_245_22)

9. 2-oxoisovalerate dehydrogenase (acylating; 3-methyl-2-oxopentanoate) (ACOADH1), EC 1.3.99.3
   2-Methylbutanoyl-CoA + FAD -> Trans-2-Methylbut-2-enoyl-CoA + FADH2  (cytosol)
   Genes: k141_243_1

10. 2 Methylprop 2 enoyl CoA  2 Methylbut 2 enoyl CoA (ECOAH9ir), EC 4.2.1.17
   Trans-2-Methylbut-2-enoyl-CoA + H2O -> (S)-3-Hydroxy-2-methylbutyryl-CoA  (cytosol)
   Genes: k141_108_5 or k141_130_78 or k141_277_75 or k141_29_6

11. 3 hydroxyacyl CoA dehydrogenase  2 Methylacetoacetyl CoA (HACD9), EC 1.1.1.178, 1.1.1.35
   (S)-3-Hydroxy-2-methylbutyryl-CoA + NAD+ <-> 2-Methyl-3-acetoacetyl-CoA + H+ + NADH  (cytosol)
   Genes: k141_233_52 or k141_87_1 or k141_89_91

12. 2-Methylacetyl-CoA thiolase (MACCOAT), EC 2.3.1.16, 2.3.1.9
   2-Methyl-3-acetoacetyl-CoA + CoA -> Acetyl-CoA + Propanoyl-CoA  (cytosol)
   Genes: k141_130_158 or k141_130_34 or k141_89_90